Shewanella_baltica_S14_bc11_testmultiplegenomes (TheMEMOLab/SalmonMicrobialGenomeAtlas_SMGA): Propanoate metabolism
Organism: Shewanella baltica
7 reactions and 12 genes.

- Acetoacetate + ATP + CoA → Acetoacetyl-CoA + AMP + Diphosphate in the cytosol. Acetoacetyl Coenzyme A:Acetate Coa-Transferase (EC 6.2.1.16), encoded by Shewanella_baltica_S14_bc11__testmultiplegenomes.RAST.CDS.1526 and (Shewanella_baltica_S14_bc11__testmultiplegenomes.RAST.CDS.4224 or Shewanella_baltica_S14_bc11__testmultiplegenomes.RAST.CDS.3538 or Shewanella_baltica_S14_bc11__testmultiplegenomes.RAST.CDS.2574 or Shewanella_baltica_S14_bc11__testmultiplegenomes.RAST.CDS.1761 or Shewanella_baltica_S14_bc11__testmultiplegenomes.RAST.CDS.82).
- H+ + NADPH + acryloyl-CoA(4-) ⇌ NADP+ + Propanoyl-CoA in the cytosol. Acylyl-CoA reductase, encoded by Shewanella_baltica_S14_bc11__testmultiplegenomes.RAST.CDS.4336.
- H2O + Oxaloacetate + Propanoyl-CoA → 2-methylcitrate(3-) + CoA + H+ in the cytosol. 2-Methylcitrate Synthase (EC 2.3.3.5), encoded by Shewanella_baltica_S14_bc11__testmultiplegenomes.RAST.CDS.342.
- phosphate + Propanoyl-CoA → CoA + Propanoyl phosphate in the cytosol. Phosphate acetyltransferase (EC 2.3.1.222, 2.3.1.8), encoded by Shewanella_baltica_S14_bc11__testmultiplegenomes.RAST.CDS.1688.
- (Z)-but-2-ene-1,2,3-tricarboxylate + H2O ⇌ (2S,3R)-3-hydroxybutane-1,2,3-tricarboxylate in the cytosol. 2-Methylisocitrate Dehydratase (EC 4.2.1.99), encoded by Shewanella_baltica_S14_bc11__testmultiplegenomes.RAST.CDS.441.
- (2S,3R)-3-hydroxybutane-1,2,3-tricarboxylate ⇌ Pyruvate + Succinate in the cytosol. methylisocitrate lyase (EC 4.1.3.30), encoded by Shewanella_baltica_S14_bc11__testmultiplegenomes.RAST.CDS.344.
- 2-Oxobutanoate + CoA → Formate + Propanoyl-CoA in the cytosol. 2-Oxobutanoate formate lyase (EC 2.3.1, 2.3.1.54), encoded by Shewanella_baltica_S14_bc11__testmultiplegenomes.RAST.CDS.1692.

Genes: Shewanella_baltica_S14_bc11__testmultiplegenomes.RAST.CDS.1526, Shewanella_baltica_S14_bc11__testmultiplegenomes.RAST.CDS.4224, Shewanella_baltica_S14_bc11__testmultiplegenomes.RAST.CDS.3538, Shewanella_baltica_S14_bc11__testmultiplegenomes.RAST.CDS.2574, Shewanella_baltica_S14_bc11__testmultiplegenomes.RAST.CDS.1761, Shewanella_baltica_S14_bc11__testmultiplegenomes.RAST.CDS.82, Shewanella_baltica_S14_bc11__testmultiplegenomes.RAST.CDS.4336, Shewanella_baltica_S14_bc11__testmultiplegenomes.RAST.CDS.344, Shewanella_baltica_S14_bc11__testmultiplegenomes.RAST.CDS.342, Shewanella_baltica_S14_bc11__testmultiplegenomes.RAST.CDS.441, Shewanella_baltica_S14_bc11__testmultiplegenomes.RAST.CDS.1692, Shewanella_baltica_S14_bc11__testmultiplegenomes.RAST.CDS.1688